Riboflavin, FMN, and FAD Metabolism in an organism or community that the file does not name
Subsystem of 2015_08_10_model (marichards/methanococcus), a genome-scale metabolic model of an organism or community that the file does not name. It holds 8 reactions and 4 genes.

1. 5-amino-6-(5-phosphoribitylamino)uracil:NADP+ 1'-oxidoreductase, EC 1.1.1.193
   NADP + 5-Amino-6-5-phosphoribitylaminouracil <-> H + NADPH + 5-Amino-6-5-phosphoribosylaminouracil  (cytosol)
   Genes: mmp1348

2. 3,4-Dihydroxy-2-butanone 4-phosphate synthase, EC 4.1.99.12
   D-Ribulose5-phosphate -> H + Formate + 3-4-dihydroxy-2-butanone4-phosphate  (cytosol)
   Genes: mmp0183

3. 6,7-Dimethyl-8-(1-D-ribityl)lumazine:6,7-dimethyl-8-(1-D-ribityl), EC 2.5.1.9
   4-1-D-Ribitylamino-5-aminouracil + 3-4-dihydroxy-2-butanone4-phosphate <-> H + 2 H2O + Phosphate + 6-7-Dimethyl-8-1-D-ribityllumazine  (cytosol)
   Genes: mmp0050

4. 6,7-Dimethyl-8-(1-D-ribityl)lumazine:6,7-dimethyl-8-(1-D-ribityl), EC 2.5.1.9
   2 6-7-Dimethyl-8-1-D-ribityllumazine -> 4-1-D-Ribitylamino-5-aminouracil + Riboflavin  (cytosol)
   Genes: mmp0180

5. GTP 7,8-8,9-dihydrolase (pyrophosphate-forming), EC 3.5.4.25
   3 H2O + GTP -> H + Formate + PPi + 2_5-Diamino-6-5'-phosphoribosylamino-4-pyrimidineone  (cytosol)
   Genes: mmp0183

6. 2,5-Diamino-6-hydroxy-4-(5-phosphoribosylamino)-pyrimidine, EC 3.5.4.26
   H + H2O + 2_5-Diamino-6-5'-phosphoribosylamino-4-pyrimidineone -> NH3 + 5-Amino-6-5-phosphoribosylaminouracil  (cytosol)
   Genes: mmp1348

7. pyrimidine phosphatase, EC 3.1.3.-
   H2O + 5-Amino-6-5-phosphoribitylaminouracil -> H + Phosphate + 4-1-D-Ribitylamino-5-aminouracil  (cytosol)

8. ATP:FMN adenylyltransferase, EC 2.7.7.2
   ATP + FMN -> PPi + FAD  (cytosol)